BiGG (Jingyi-Cai/OptME): Cofactor and Prosthetic Group Metabolism
Organism: an organism or community that the file does not name
84 reactions.
The model file names no subsystems; reactions are grouped by the subsystem or pathway that their identifiers have in BiGG, VMH, KEGG or MetaCyc, so a group may be only a fragment of its pathway.

reaction | equation | compartment | EC | gene rule | PMID
GTPDPK_1: ATP:GTP 3'-diphosphotransferase | ATP + GTP -> AMP + Guanosine 3'-diphosphate 5'-triphosphate | cytosol | 2.7.6.5 | - | -
AKP1_2: Alkaline phosphatase (Dihydroneopterin) | 2-Amino-4-hydroxy-6-(erythro-1,2,3-trihydroxypropyl)dihydropteridine triphosphate + 3 H2O -> Dihydroneopterin + 3 H+ + 3 Phosphate | cytosol | - | - | -
AMPDA2: Aminopyrimidine deaminase | Aminomethylpyrimidine + H2O -> 4-Amino-5-hydroxymethyl-2-methylpyrimidine + Ammonium | cytosol | - | - | -
HMPK1_1: Hydroxymethylpyrimidine kinase (ATP) | 4-Amino-5-hydroxymethyl-2-methylpyrimidine + ATP -> 4-Amino-2-methyl-5-phosphomethylpyrimidine + ADP | cytosol | - | - | -
CPP3O1: Coproporphyrinogen III oxidase | Coproporphyrinogen III + FAD -> Coproporphyrin III + FADH2 | cytosol | - | - | -
CPP3FC: Coproporphyrin III ferrochelatas | Coproporphyrin III + Fe2+ -> Fe-Coproporphyrin III + 2 H+ | cytosol | - | - | -
FECPP3O: Fe-coproporphyrin III oxidase/dehydrogenase | 2 S-Adenosyl-L-methionine + Fe-Coproporphyrin III -> 2 CO2 + 2 5'-Deoxyadenosine + 4 H+ + 2 L-Methionine + Protoheme | cytosol | - | - | -
DHNAOT_2: 1 4-dihydroxy-2-naphthoate octaprenyltransferase | 1,4-Dihydroxy-2-naphthoate + All-trans-Heptaprenyl diphosphate -> 2 Demethylmenaquinone 7 + CO2 + H+ + Diphosphate | cytosol | - | - | -
MQNS: 11,4-dihydroxy-2-naphthoate octaprenyltransferase | 2 Demethylmenaquinone 7 + S-Adenosyl-L-methionine -> S-Adenosyl-L-homocysteine + H+ + Menaquinone 7 | cytosol | - | - | -
GCVHL: GcvH Lipoylation | ATP + GcvH protein + Lipoate -> AMP + N-Lipoyl gcvh protein | cytosol | - | - | -
LPL2: Lipoate protein ligase 2 | N-Lipoyl gcvh protein + Lipoyl-adenylate -> AMP + GcvH N6-(lipoyl)lysine + 2 H+ | cytosol | - | - | -
GCCa_1: Glycine-cleavage complex | GcvH N6-(lipoyl)lysine + Glycine + H+ -> CO2 + S-Aminomethyldihydrolipoylprotein (gcvH) | cytosol | - | - | -
GCCb_1: Glycine cleavage complex | S-Aminomethyldihydrolipoylprotein (gcvH) + 5,6,7,8-Tetrahydrofolate -> Dihydrolipolprotein (gcvH) + 5,10-Methylenetetrahydrofolate + Ammonium | cytosol | - | - | -
GCCc_1: Glycine-cleavage complex | Dihydrolipolprotein (gcvH) + NAD+ <-> GcvH N6-(lipoyl)lysine + H+ + NADH | cytosol | - | - | -
GCVHLNA: GcvH-L complex nucleophilic attack | Gcvh-L protein + Ammonium -> Ammonium bound gcvh-L protein + H+ | cytosol | - | - | -
GCVHLL: GcvH-L complex lipoylation | ATP + Ammonium bound gcvh-L protein + Lipoate -> AMP + N-Lipoyl gcvh-L protein | cytosol | - | - | -
GCVHADPr: GcvH-L complex ADP ribosylation | N-Lipoyl gcvh-L protein + NAD+ -> N-Lipoyl ADP-ribose gcvh-L protein + Nicotinamide | cytosol | - | - | -
GCVHRADPr: GcvH-L complex reverse ADP ribosylation | N-Lipoyl ADP-ribose gcvh-L protein + H2O -> ADPribose + N-Lipoyl gcvh-L protein + H+ | cytosol | - | - | -
PNP_1: Purine-nucleoside phosphorylase | Phosphate + N Ribosylnicotinamide <-> Nicotinamide + Alpha-D-Ribose 1-phosphate | cytosol | - | - | -
NP1_1: Nucleotide phosphatase | Nicotinate D-ribonucleoside + Phosphate <-> Nicotinate + Alpha-D-Ribose 1-phosphate | cytosol | - | - | -
GTPCII_1: GTP cyclohydrolase II | GTP + 3 H2O -> 2 5 Diamino 6 hydroxy 4 5 phosphoribosylamino pyrimidine + Formate + H+ + Diphosphate | cytosol | - | - | -
HISR: L-Histidine epimerization | L-Histidine <-> Histidine D | cytosol | - | - | -
HISDAMET: D-histidine Aminobutyril acid transfer | S-Adenosyl-L-methionine + Histidine D -> 5-Methylthioadenosine + Staphylopine intermediate | cytosol | - | - | -
XNAC: XNA condensation | H+ + NADPH + Pyruvate + Staphylopine intermediate <-> H2O + NADP+ + Staphylopine | cytosol | - | - | -
MALCOAM: Malonyl-coa methylation | S-Adenosyl-L-methionine + Malonyl-[acyl-carrier protein] -> S-Adenosyl-L-homocysteine + Malonyl-ACP methyl ester | cytosol | - | - | -
MALACPD: Malonyl-ACP methyl ester C-acyltransferase decarboxylating | H+ + Malonyl-[acyl-carrier protein] + Malonyl-ACP methyl ester -> Acyl carrier protein + CO2 + 3-Ketoglutaryl-ACP methyl ester | cytosol | - | - | -
ACPS1_1: CoA:apo-[acyl-carrier-protein] pantetheinephosphotransferase, cytosol | Apoprotein + CoA <-> Acyl carrier protein + Adenosine 3',5'-bisphosphate | cytosol | 2.7.8.7 | - | -
KGLACPR: 3-Ketoglutaryl-ACP methyl ester reduction | H+ + NADPH + 3-Ketoglutaryl-ACP methyl ester -> 3-Hydroxyglutaryl-ACP methyl ester + NADP+ | cytosol | - | - | -
HGLACPHL: 3-Hydroxyglutaryl-ACP methyl ester hydro-lyase | 3-Hydroxyglutaryl-ACP methyl ester -> Enoylglutaryl-[acyl-carrier protein] methyl ester + H2O | cytosol | - | - | -
EGLACPR: Enoylglutaryl-ACP methyl ester reduction | Enoylglutaryl-[acyl-carrier protein] methyl ester + H+ + NADPH -> Glutaryl-ACP methyl ester + NADP+ | cytosol | - | - | -
KPIMD: Enoylglutaryl-ACP methyl ester C-acyltransferase decarboxylating | Glutaryl-ACP methyl ester + H+ + Malonyl-[acyl-carrier protein] -> Acyl carrier protein + CO2 + 3-Ketopimeloyl-ACP methyl ester | cytosol | - | - | -
KPIMR: 3-Ketopimeloyl-ACP methyl ester reductase | H+ + NADPH + 3-Ketopimeloyl-ACP methyl ester -> 3-Hydroxypimeloyl-ACP methyl ester + NADP+ | cytosol | - | - | -
HPIMHL: 3-Hydroxypimeloyl-ACP methyl ester hydro-lyase | 3-Hydroxypimeloyl-ACP methyl ester -> Enoylpimeloyl-[acyl-carrier protein] methyl ester + H2O | cytosol | - | - | -
PIMR: Enoylpimeloyl-ACP methyl ester reduction | Enoylpimeloyl-[acyl-carrier protein] methyl ester + H+ + NADPH -> NADP+ + Pimeloyl-ACP methyl ester | cytosol | - | - | -
CHCOAL_1: 6-carboxyhexanoate-CoA ligase | CoA + H2O + Pimeloyl-ACP methyl ester -> Acyl carrier protein + H+ + Methanol + Pimeloyl-CoA | cytosol | - | - | -
MEVK1_1: Mevalonate kinase (atp) | ATP + R Mevalonate -> R 5 Phosphomevalonate + ADP | cytosol | - | - | -
NACGS: N-(1-amino-1-carboxy-2-ethyl)-glutamic acid Synthase | L-Glutamate + O-Phospho-L-serine -> N-(1-amino-1-carboxy-2-ethyl)-glutamic acid + Phosphate | cytosol | - | - | -
DAPADHL: DAPAS | H2O + N-(1-amino-1-carboxy-2-ethyl)-glutamic acid + NAD+ -> 2,3-diaminopropionate + 2-Oxoglutarate + H+ + NADH | cytosol | - | - | -
CITDAPPS: Citryl-L2,3-diamino-propionic acid Synthase | 2,3-diaminopropionate + ATP + Citrate + H+ -> ADP + Citryl-L2,3-diamino-propionic acid + Phosphate | cytosol | - | - | -
CITDAPPD: Citryl-L2,3-diamino-propionic acid decarboxylase | Citryl-L2,3-diamino-propionic acid -> Citrl-diaminoethane + CO2 | cytosol | - | - | -
LDPCDES: L-2,3-diaminopropionyl-citryl-diaminoethane Synthase | ATP + Citrate + Citrl-diaminoethane + H2O -> AMP + H+ + L-2,3-diaminopropionyl-citryl-diaminoethane + Diphosphate | cytosol | - | - | -
STFRNS: Staphyloferrin B Synthase | 2-Oxoglutarate + ATP + H2O + L-2,3-diaminopropionyl-citryl-diaminoethane -> AMP + H+ + Diphosphate + Staphyloferrin B | cytosol | - | - | -
NMNHYD_1: Nicotinamide ribonucleotide phosphohydrolase | H2O + NMN -> H+ + Phosphate + N Ribosylnicotinamide | cytosol | - | - | -
PANTS_1: Pantothenate synthase | Beta-Alanine + ATP + (R)-Pantoate -> AMP + (R)-Pantothenate + Diphosphate | cytosol | - | - | -
PNTK_1: Pantothenate kinase | ATP + (R)-Pantothenate -> D-4'-Phosphopantothenate + ADP | cytosol | - | - | -
PPNCL2_1: Phosphopantothenate-cysteine ligase | D-4'-Phosphopantothenate + CTP + L-Cysteine -> N-((R)-4-Phosphopantothenoyl)-L-cysteine + CMP + Diphosphate | cytosol | - | - | -
PYDXK_1: Pyridoxal kinase | ATP + Pyridoxal -> ADP + Pyridoxal 5'-phosphate | cytosol | - | - | -
RBFSa_1: Riboflavin synthase | 4-(1-D-Ribitylamino)-5-aminouracil + 3,4-dihydroxy-2-butanone 4-phosphate -> 6,7-Dimethyl-8-(1-D-ribityl)lumazine + 2 H2O + H+ + Phosphate | cytosol | - | - | -
SPODM_1: Superoxide dismutase | 2 Superoxide anion -> Hydrogen peroxide + O2 | cytosol | - | - | -
THZPSN_1: Thiazole phosphate synthesis | ATP + L-Cysteine + 1-deoxy-D-xylulose 5-phosphate + L-Tyrosine -> 4-Hydroxy-benzyl alcohol + 4-Methyl-5-(2-phosphoethyl)-thiazole + L-Alanine + AMP + CO2 + H2O + Diphosphate | cytosol | - | - | -
UPP3MT_3: Uroporphyrinogen methyltransferase | 2 S-Adenosyl-L-methionine + Uroporphyrinogen III -> 2 S-Adenosyl-L-homocysteine + Dihydrosirohydrochlorin + 2 H+ | cytosol | - | - | -
4HTHRS_1: 4-Hydroxy-L-threonine synthase | H2O + O-Phospho-4-hydroxy-L-threonine -> 4-Hydroxy-L-threonine + H+ + Phosphate | cytosol | - | - | -
CDPMEK_1: 4-(cytidine 5'-diphospho)-2-C-methyl-D-erythritol kinase | 4-(cytidine 5'-diphospho)-2-C-methyl-D-erythritol + ATP -> 2-phospho-4-(cytidine 5'-diphospho)-2-C-methyl-D-erythritol + ADP | cytosol | - | - | -
COADSR: Coenzyme A disulfide reductase | 2 CoA -> Coenzyme A disulfide | cytosol | - | - | -
DPCOAK_1: Dephospho-CoA kinase | ATP + Dephospho-CoA -> ADP + CoA | cytosol | - | - | -
GLCNACAMS: N-acetyl-alpha-D-glucosaminyl L-malate synthase | L-Malate + UDP-N-acetyl-D-glucosamine -> N-acetylglucosaminylmalate + H+ + UDP | cytosol | - | - | -
GLCNMS: D-glucosaminyl L-malate synthase | N-acetylglucosaminylmalate + H2O -> Acetate + Glucosamine malate | cytosol | - | - | -
BS: Bacillithiol synthase | L-Cysteine + Glucosamine malate -> Bacillithiol + H2O | cytosol | - | - | -
BST: Bacillithiol-S-transferase | Bacillithiol + Fosfomycin -> Fosfomycin-bacillithiol | cytosol | - | - | -
GSHN: Glutathione nitrosylation (spontaneous) | Reduced glutathione + Nitric oxide -> S-nitrosoglutathione + H+ | cytosol | - | - | -
GSNOR: S-nitrosoglutathione nitroreductase | S-nitrosoglutathione + NADP+ -> NADPH + Reduced S-nitrosoglutathione | cytosol | - | - | -
GTPC: GTP 3',8'-cyclase | S-Adenosyl-L-methionine + GTP -> (8S)-3',8-cyclo-7,8-dihydroguanosine 5'-triphosphate + 5'-Deoxyadenosine + L-Methionine | cytosol | - | - | -
CPMPS_1: Cyclic pyranopterin monophosphate synthase | (8S)-3',8-cyclo-7,8-dihydroguanosine 5'-triphosphate + H2O -> Cyclic pyranopterin monophosphate + Diphosphate | cytosol | - | - | -
HMIA: Heme Mediated Iron Acquisition | Hemoglobin -> 4 Protoheme | extracellular space | - | - | -
HPPK2_1: 6-hydroxymethyl-dihydropterin pyrophosphokinase | 6-hydroxymethyl dihydropterin + ATP -> 6-hydroxymethyl-dihydropterin pyrophosphate + AMP | cytosol | - | - | -
LIPATPT_2: Lipoate-ATP adenylate transferase | ATP + H+ + Lipoate -> Lipoyl-AMP + Diphosphate | cytosol | - | - | -
LPL1: Lipoate protein ligase 1 | ATP + Lipoate -> Lipoyl-adenylate + Diphosphate | cytosol | - | - | -
MOADSUx_1: MoaD sulfuration (nadh, assumed) | MoaD Protein with bound AMP + NADH + SufSE with bound sulfur -> AMP + MoaD Protein with thiocarboxylate + NAD+ + SufSE sulfur acceptor complex | cytosol | - | - | -
NADK_1: NAD kinase | ATP + NAD+ -> ADP + NADP+ | cytosol | - | - | -
PMPS: Phosphomethylpyrimidine synthase | 5-amino-1-(5-phospho-D-ribosyl)imidazole + S-Adenosyl-L-methionine -> 4-Amino-5-hydroxymethyl-2-methylpyrimidine + Carbon monoxide + 5'-Deoxyadenosine + Formate + L-Methionine | cytosol | - | - | -
PSQSYN: Presqualene synthase | 2 Farnesyl diphosphate -> Diphosphate + Presqualene diphosphate | cytosol | - | - | -
DHSQSYN: Dehydrosqualene synthase | Presqualene diphosphate -> 15-cis-dehydrosqualene + Diphosphate | cytosol | - | - | -
RBFK_1: Riboflavin kinase | ATP + Riboflavin -> ADP + FMN | cytosol | - | - | -
FMNAT_1: FMN adenylyltransferase | ATP + FMN -> FAD + Diphosphate | cytosol | - | - | -
SMIA1: Staphyloferrin A Mediated Iron Acquisition | Fe2+ + Staphyloferrin A <-> Iron bound extracellular staphyloferrin A | extracellular space | - | - | -
SMIB1: Staphyloferrin B Mediated Iron Acquisition | Fe2+ + Staphyloferrin B <-> Iron bound extracellular staphyloferrin B | extracellular space | - | - | -
SUCBZL_1: O-succinylbenzoate-CoA ligase | ATP + CoA + H+ + O-Succinylbenzoate -> AMP + Diphosphate + O-Succinylbenzoyl-CoA | cytosol | - | - | -
HETZK_1: Hydroxyethylthiazole kinase | 4-Methyl-5-(2-hydroxyethyl)-thiazole + ATP -> 4-Methyl-5-(2-phosphoethyl)-thiazole + ADP | cytosol | - | - | -
THIORDXi: Hydrogen peroxide reductase (thioredoxin) | Hydrogen peroxide + Reduced thioredoxin -> 2 H2O + Oxidized thioredoxin | cytosol | 1.11.1.15, 1.11.1.16 | - | -
PMTSS: Peptide-methionine thioredoxin-disulfide S-oxidoreductase | H2O + Peptide-L-methionine + Oxidized thioredoxin <-> Peptide-L-methionine R-S-oxide + Reduced thioredoxin | cytosol | - | - | -
AMPAH: Aminopyrimidine aminohydrolase | H2O + Thiamin -> 4-Amino-5-hydroxymethyl-2-methylpyrimidine + 4-Methyl-5-(2-hydroxyethyl)-thiazole | cytosol | - | - | -
THMPP: Thiamine Monophosphate Phosphatase | H2O + Thiamin monophosphate -> Phosphate + Thiamin | cytosol | - | - | -
TMDPK_1: Thiamine diphosphokinase | ATP + Thiamin -> AMP + Thiamine diphosphate | cytosol | - | - | -
THPPP: Thiamine Pyrophosphate Phosphatase | H2O + Thiamine diphosphate -> H+ + Phosphate + Thiamin monophosphate | cytosol | - | - | -